One subsystem of AGORA2 Shigella sonnei 53G, a genome-scale metabolic model of Shigella sonnei 53G, version 2.01: 4 reactions and 4 genes.

- L-Carnitinyl-CoA <-> crotonobetainyl-CoA + H2O in the cytosol. Carnityl-CoA dehydratse (EC 4.2.1.149), encoded by Shigella_sonnei_53G__.RAST.CDS.45. MetaNetX MNXR20191.
- 2,3-Dihydroxybenzoate + ATP + H+ -> (2,3-Dihydroxybenzoyl)adenylate + Diphosphate in the cytosol. 2,3-dihydroxybenzoate adenylate synthase (EC 2.7.7.58), encoded by Shigella_sonnei_53G__.RAST.CDS.572. MetaNetX MNXR1543.
- NADP+ + Protein dithiol <-> H+ + NADPH + Protein disulfide in the cytosol. NADPH protein-disulfide oxidoreductase, encoded by Shigella_sonnei_53G__.RAST.CDS.4945. MetaNetX MNXR7442.
- H2O + Peptide-L-methionine + Oxidized thioredoxin <-> Peptide-L-methionine (R)-S-oxide + Reduced thioredoxin in the cytosol. Peptide-methionine thioredoxin-disulfide S-oxidoreductase, encoded by Shigella_sonnei_53G__.RAST.CDS.1532. MetaNetX MNXR85179.

Genes: Shigella_sonnei_53G__.RAST.CDS.45, Shigella_sonnei_53G__.RAST.CDS.572, Shigella_sonnei_53G__.RAST.CDS.4945, Shigella_sonnei_53G__.RAST.CDS.1532

Subsystem: Others